One subsystem of BO (cumbof/muODE), a genome-scale metabolic model of an organism or community that the file does not name: 3 reactions and 5 genes.

1. dTTP:alpha-D-glucose-1-phosphate thymidylyltransferase, EC 2.7.7.24
   Glucose-1-phosphate + TTP ⇌ PPi + dTDPglucose  (cytosol)
   Genes: CP012938_1_1163 or CP012938_1_1918
   KEGG R02328; MetaNetX MNXR99846

2. dTDPglucose 4,6-hydro-lyase, EC 4.2.1.46
   dTDPglucose → H2O + dTDP-4-oxo-6-deoxy-D-glucose  (cytosol)
   Genes: CP012938_1_1162 or CP012938_1_1919
   KEGG R06513; MetaNetX MNXR104761

3. dTDP-3-amino-3,6-dideoxy-alpha-D-glucopyranose:2-oxoglutarate aminotransferase, EC 2.6.1.89
   L-Glutamate + dTDP-3-oxo-6-deoxy-D-glucose ⇌ 2-Oxoglutarate + dTDP-3-amino-3,6-dideoxy-D-glucose  (cytosol)
   Genes: CP012938_1_1153
   KEGG R06423; MetaNetX MNXR110239

Genes: CP012938_1_1163, CP012938_1_1918, CP012938_1_1162, CP012938_1_1919, CP012938_1_1153

Subsystem: dTDP-3-acetamido-3,6-dideoxy-alpha-D-glucose biosynthesis